One subsystem of 160404.0 (lanl/friendlyNets), a genome-scale metabolic model of Anaerotignum lactatifermentans: 4 reactions and 4 genes.
The model file names no subsystems; reactions are grouped by the subsystem or pathway that their identifiers have in BiGG, VMH, KEGG or MetaCyc, so a group may be only a fragment of its pathway.

- A(H2) + S-Adenosyl-L-methionine + GTP <=> 5'-Deoxyadenosine + an oxidized electron carrier + (8S)-3',8-cyclo-7,8-dihydroguanosine 5'-triphosphate + L-Methionine + H+ in the cytosol. rxn45425_c0 (EC 4.1.99.22), encoded by SHK76862.1.
- H2O + (8S)-3',8-cyclo-7,8-dihydroguanosine 5'-triphosphate <=> 8-amino-2,12,12-trihydroxy-4,4a,5a,6,9,10,11,11a,12,12a-decahydro-[1,3,2]dioxaphosphinino[4',5':5,6]pyrano[3,2-g]pteridine 2-oxide + PPi in the cytosol. rxn45996_c0 (EC 4.6.1.17), encoded by SHK76806.1.
- Molybdopterin + ATP <=> PPi + 5'-O-{[({[(5aR,8R,9aR)-2-amino-4-oxo-6-sulfanyl-7-sulfido-3,5,5a,8,9a,10-hexahydro-4H-pyrano[3,2-g]pteridin-8-yl]methoxy}phosphinato)oxy]phosphinato}adenosine in the cytosol. ATP:molybdopterin adenylyltransferase (EC 2.7.7.75), encoded by SHK76947.1.
- Molybdate + 5'-O-{[({[(5aR,8R,9aR)-2-amino-4-oxo-6-sulfanyl-7-sulfido-3,5,5a,8,9a,10-hexahydro-4H-pyrano[3,2-g]pteridin-8-yl]methoxy}phosphinato)oxy]phosphinato}adenosine + H+ => Mo-molybdopterin + H2O + AMP in the cytosol. adenylyl-molybdopterin:molybdate molybdate transferase (AMP-forming) (EC 2.10.1.1), encoded by SHK76763.1.

Genes: SHK76862.1, SHK76806.1, SHK76763.1, SHK76947.1

Subsystem: molybdenum cofactor biosynthesis